AGORA2 Salmonella enterica subsp enterica serovar Agona str 34 H 09: ROS detoxification
Organism: Salmonella enterica subsp enterica serovar Agona str 34 H 09
3 reactions and 9 genes.

1. Superoxide Dismutase, EC 1.15.1.1
   2 H+ + 2 superoxide => Hydrogen peroxide + O2  (cytosol)
   Genes: SA34_RS22780 or (SA34_RS12730 or WP_000007294.1) or SA34_RS12690 or WP_000122632.1
   KEGG R00275; MetaNetX MNXR104498

2. hydrogen peroxide reductase (thioredoxin), EC 1.11.1.7
   Hydrogen peroxide + Reduced thioredoxin => 2 H2O + Oxidized thioredoxin  (cytosol)
   Genes: SA34_RS24095
   MetaNetX MNXR84323

3. Hydrogen-Peroxide:Hydrogen-Peroxide Oxidoreductase Ec:1.11.1.6
   2 Hydrogen peroxide => 2 H2O + O2  (cytosol)
   Genes: (SA34_RS22970 or SA34_RS20120 or WP_000019105.1) or (SA34_RS22970 or SA34_RS20120 or WP_000019105.1)
   MetaNetX MNXR1045